Generated from BioCyc Pathway/Genome Database (SystemsBioinformatics/pub-data): Reactions with no subsystem (part 3 of 6)
Organism: an organism or community that the file does not name
918 reactions and 364 genes.

317. straight chain (R)-2-hydroxy fatty acyl-CoA ligase, EC 6.2.1.-
   a (2R)-2-hydroxy even numbered straight chain 2,3,4-saturated fatty acid + CoA + ATP → a (R)-2-hydroxy even numbered straight chain 2,3,4-saturated fatty acyl CoA + AMP + diphosphate  (CCO-CYTOSOL)
   Genes: (BP2811) or (BP3246) or (BP1099)
   Note: BIOCYC: RXN66-474

318. 3.2.1.52-RXN
   an N-acetyl-beta-D-hexosaminide + H2O → an N-acetyl-beta-D-hexosamine + an alcohol  (CCO-CYTOSOL)
   Genes: BP2080
   Note: BIOCYC: 3.2.1.52-RXN

319. dCTP aminohydrolase, EC 3.5.4.13
   dCTP + H2O + H+ → dUTP + ammonium  (CCO-CYTOSOL)
   Genes: BP0185
   Note: BIOCYC: DCTP-DEAM-RXN

320. CTP aminohydrolase, EC 3.5.4.13
   CTP + H2O + H+ → UTP + ammonium  (CCO-CYTOSOL)
   Genes: BP0185
   Note: BIOCYC: RXN-14118

321. RXN-10994, EC 2.7.8.7
   an apo-[VibB aryl-carrier protein] + CoA ⇌ a holo-[VibB aryl-carrier protein] + adenosine 3',5'-bisphosphate + H+  (CCO-CYTOSOL)
   Genes: BP2079
   Note: BIOCYC: RXN-10994

322. RXN-10674, EC 2.7.8.7
   an apo-AsbD acyl-carrier protein + CoA ⇌ a holo-[AsbD acyl-carrier protein] + adenosine 3',5'-bisphosphate + H+  (CCO-CYTOSOL)
   Genes: BP2079
   Note: BIOCYC: RXN-10674

323. RXN-16759, EC 2.7.8.7
   an apo-[LYS2 L-2-aminoadipyl-carrier-protein] + CoA ⇌ a holo-[LYS2 L-2-aminoadipyl-carrier-protein] + adenosine 3',5'-bisphosphate + H+  (CCO-CYTOSOL)
   Genes: BP2079
   Note: BIOCYC: RXN-16759

324. RXN1A0-6303, EC 1.3.1.-
   a 3,5,7,9,11,13,15-hepta-oxo-hexadecanoyl-[PKS-acp] + NADPH + H+ → 9-hydroxy-3,5,7,11,13,15-hexaoxohexadecanoyl-[PKS-acp] + NADP+  (CCO-CYTOSOL)
   Genes: BP1036
   Note: BIOCYC: RXN1A0-6303

325. RXN-19477, EC 2.7.8.7
   an apo [peptidyl-carrier protein] + CoA → a holo [peptidyl-carrier protein] + adenosine 3',5'-bisphosphate + H+  (CCO-CYTOSOL)
   Genes: BP2079
   Note: BIOCYC: RXN-19477

326. RXN-14727, EC 3.5.1.4
   propionamide + H2O → propanoate + ammonium  (CCO-CYTOSOL)
   Genes: (BP2875) or (BP3321) or (BP3426) or (BP3713) or (BP0130) or (BP0487) or (BP0722) or (BP1827) or (BP1874) or (BP2039)
   Note: BIOCYC: RXN-14727

327. Propanoate:CoA ligase (ADP-forming), EC 6.2.1.13
   propanoate + CoA + ATP ⇌ propanoyl-CoA + ADP + phosphate  (CCO-CYTOSOL)
   Genes: BP0661
   Note: BIOCYC: PROPANOATECOA-LIGASE-RXN

328. 16S rRNA (uracil1498-N3)-methyltransferase, EC 2.1.1.193
   a uracil1498 in 16S rRNA + S-adenosyl-L-methionine → S-adenosyl-L-homocysteine + an N3-methyluracil1498 in 16S rRNA + H+  (CCO-CYTOSOL)
   Genes: BP0998
   Note: BIOCYC: RXN-11598

329. Acetamide amidohydrolase, EC 3.5.1.4
   acetamide + H2O → ammonium + acetate  (CCO-CYTOSOL)
   Genes: (BP2039) or (BP1874) or (BP1827) or (BP0722) or (BP0487) or (BP0130) or (BP3713) or (BP3426) or (BP3321) or (BP2875)
   Note: BIOCYC: RXN-14728

330. rxn02527, EC 1.1.1.-
   butan-1-ol + NAD+ ⇌ butan-1-al + NADH + H+  (CCO-CYTOSOL)
   Genes: BP3751
   Note: BIOCYC: RXN-161

331. RXN-17608, EC 3.5.1.4
   2-hydroxyisobutyramide + H2O → 2-hydroxy-2-methylpropanoate + ammonium  (CCO-CYTOSOL)
   Genes: (BP2875) or (BP3321) or (BP3426) or (BP3713) or (BP0130) or (BP0487) or (BP0722) or (BP1827) or (BP1874) or (BP2039)
   Note: BIOCYC: RXN-17608

332. PYRAZIN-RXN, EC 3.5.1.4
   pyrazinamide + H2O → pyrazine-2-carboxylate + ammonium  (CCO-CYTOSOL)
   Genes: (BP2875) or (BP3321) or (BP3426) or (BP3713) or (BP0130) or (BP0487) or (BP0722) or (BP1827) or (BP1874) or (BP2039)
   Note: BIOCYC: PYRAZIN-RXN

333. 4-Guanidinobutanamide amidohydrolase, EC 3.5.1.4
   4-guanidinobutyramide + H2O → 4-guanidinobutanoate + ammonium  (CCO-CYTOSOL)
   Genes: (BP2875) or (BP3321) or (BP3426) or (BP3713) or (BP0130) or (BP0487) or (BP0722) or (BP1827) or (BP1874) or (BP2039)
   Note: BIOCYC: GUANIDINOBUTANAMIDE-NH3-RXN

334. 3.4.16.4-RXN
   a lipid II + H2O → a N-acetylglucosamine--N-acetylmuramyl-(tetrapeptide) pyrophosphoryl-undecaprenol + D-alanine  (CCO-CYTOSOL)
   Genes: BP0102
   Note: BIOCYC: 3.4.16.4-RXN

335. RXN-11065, EC 3.4.16.4
   2 a peptidoglycan dimer (S. aureus) → a peptidoglycan with D,D cross-link (S. aureus) + D-alanine  (CCO-CYTOSOL)
   Genes: BP0102
   Note: BIOCYC: RXN-11065

336. 3.4.17.8-RXN, EC 3.4.16.4
   UDP-N-acetyl-alpha-D-muramoyl-L-alanyl-gamma-D-glutamyl-meso-2,6-diaminopimeloyl-D-alanyl-D-alanine + H2O → UDP-N-acetylmuramoyl-L-alanyl-gamma-D-glutamyl-meso-2,6-diaminopimeloyl-D-alanine + D-alanine  (CCO-CYTOSOL)
   Genes: BP0102
   Note: BIOCYC: 3.4.17.8-RXN

337. peptidoglycan transpeptidase (Gtam-negative bacteria), EC 3.4.16.4
   2 a peptidoglycan dimer (meso-diaminopimelate containing) → a peptidoglycan with D,D cross-links (meso-diaminopimelate containing) + D-alanine  (CCO-CYTOSOL)
   Genes: BP0102
   Note: BIOCYC: RXN-11302

338. RXN-11351, EC 3.4.16.4
   2 a peptidoglycan dimer (E. faeciums) + H+ → a peptidoglycan tetramer with a D,D cross-link (Enterococcus faecium) + D-alanine  (CCO-CYTOSOL)
   Genes: BP0102
   Note: BIOCYC: RXN-11351

339. 3-hydroxyacyl-CoA dehydrogenase, EC 1.1.1.35
   24-hydroxy-3-oxocholest-4-en-26-oyl-CoA + NAD+ ⇌ 3,24-dioxocholest-4-en-26-oyl-CoA + NADH + H+  (CCO-CYTOSOL)
   Genes: BP1917
   Note: BIOCYC: RXN-12705

340. 3-[(3aS,4S,5R,7aS)-5-hydroxy-7a-methyl-1-oxo-octahydro-1H-inden-4-yl]-3-hydroxypropanoate dehydrogenase, EC 1.1.1.35
   3-[(3aS,4S,5R,7aS)-5-hydroxy-7a-methyl-1-oxo-octahydro-1H-inden-4-yl]-3-hydroxypropanoyl-CoA + NAD+ ⇌ 3-[(3aS,4S,5R,7aS)-5-hydroxy-7a-methyl-1-oxo-octahydro-1H-inden-4-yl]-3-oxopropanoyl-CoA + NADH + H+  (CCO-CYTOSOL)
   Genes: BP1917
   Note: BIOCYC: RXN-12750

341. Peptidylproline cis-trans-isomerase, EC 5.2.1.8
   a [protein]-L-proline (omega = 180) ⇌ a [protein]-L-proline (omega = 0)  (CCO-CYTOSOL)
   Genes: (BP3561) or (BP1236) or (BP1732) or (BP1906)
   Note: BIOCYC: PEPTIDYLPROLYL-ISOMERASE-RXN

342. myo-Inositol 1-phosphate phosphahydrolase, EC 3.1.3.25
   1D-myo-inositol 1-monophosphate + H2O → myo-inositol + phosphate  (CCO-CYTOSOL)
   Genes: (BP1975) or (BP2813) or (BP1902)
   Note: BIOCYC: RXN0-5408

343. RXN-10949, EC 3.1.3.25
   1D-myo-inositol 2-monophosphate + H2O → myo-inositol + phosphate  (CCO-CYTOSOL)
   Genes: (BP1975) or (BP2813) or (BP1902)
   Note: BIOCYC: RXN-7253

344. RXN-10953, EC 3.1.3.25
   1D-myo-inositol 5-monophosphate + H2O → myo-inositol + phosphate  (CCO-CYTOSOL)
   Genes: BP1902
   Note: BIOCYC: RXN-10953

345. myo-Inositol 4-phosphate phosphahydrolase, EC 3.1.3.25
   1D-myo-inositol 4-monophosphate + H2O → myo-inositol + phosphate  (CCO-CYTOSOL)
   Genes: BP1902
   Note: BIOCYC: RXN-10952

346. RXN-10949, EC 3.1.3.25
   1D-myo-inositol 6-monophosphate + H2O → myo-inositol + phosphate  (CCO-CYTOSOL)
   Genes: BP1902
   Note: BIOCYC: RXN-10954

347. PPT-phosphatase, EC 3.1.3.48
   a [protein]-L-tyrosine phosphate + H2O → a [protein]-L-tyrosine + phosphate  (CCO-CYTOSOL)
   Genes: BP1797
   Note: BIOCYC: PROTEIN-TYROSINE-PHOSPHATASE-RXN

348. RXN-18510, EC 2.7.1.26
   roseoflavin + ATP → roseoflavin 5'-phosphate + ADP + H+  (CCO-CYTOSOL)
   Genes: BP1754
   Note: BIOCYC: RXN-18510

349. RXN-18511, EC 2.7.7.2
   roseoflavin 5'-phosphate + ATP + H+ → roseoflavin adenine dinucleotide + diphosphate  (CCO-CYTOSOL)
   Genes: BP1754
   Note: BIOCYC: RXN-18511

350. L-Histidinol:NAD+ oxidoreductase, EC 1.1.1.23
   histidinol + 2 NAD+ + H2O → L-histidine + 2 NADH + 3 H+  (CCO-CYTOSOL)
   Genes: BP3768
   Note: BIOCYC: RXN-8001

351. Glycerophosphodiester phosphodiesterase (Glycerophosphoglycerol), EC 3.1.4.46
   glycerophosphoglycerol + H2O → glycerol + H+ + sn-glycerol 3-phosphate  (CCO-CYTOSOL)
   Genes: BP1731
   Note: BIOCYC: RXN-14073

352. RXN-17017, EC 2.3.1.15
   a myristoyl-[acp] + sn-glycerol 3-phosphate → 1-myristoyl-sn-glycerol 3-phosphate + a soluble [acyl-carrier protein]  (CCO-CYTOSOL)
   Genes: BP1718
   Note: BIOCYC: RXN-17017

353. RXNQT-4385, EC 2.3.1.15
   oleoyl-CoA + sn-glycerol 3-phosphate ⇌ 1-oleoyl-sn-glycerol 3-phosphate + CoA  (CCO-CYTOSOL)
   Genes: BP1718
   Note: BIOCYC: RXN-15045

354. RXN-16117, EC 2.3.1.15
   18-hydroxyoleoyl-CoA + sn-glycerol 3-phosphate ⇌ 1-(18-hydroxyoleoyl)-sn-glycrol 3-phosphate + CoA  (CCO-CYTOSOL)
   Genes: BP1718
   Note: BIOCYC: RXN-16117

355. RXN-13805, EC 2.3.1.15
   hexadecanedioyl-CoA + sn-glycerol 3-phosphate ⇌ 1-C16:0-alpha,omega-dicarboxyl-2-lysophosphatidate + CoA  (CCO-CYTOSOL)
   Genes: BP1718
   Note: BIOCYC: RXN-13805

356. RXN-17016, EC 2.3.1.15
   a cis-vaccenoyl-[acp] + sn-glycerol 3-phosphate → 1-cis-vaccenoyl-sn-glycerol-3-phosphate + a soluble [acyl-carrier protein]  (CCO-CYTOSOL)
   Genes: BP1718
   Note: BIOCYC: RXN-17016

357. RXN-17018, EC 2.3.1.15
   a palmitoyl-[acp] + sn-glycerol 3-phosphate → 1-palmitoyl-sn-glycerol 3-phosphate + a soluble [acyl-carrier protein]  (CCO-CYTOSOL)
   Genes: BP1718
   Note: BIOCYC: RXN-17018

358. sn-Glycero-3-phosphoethanolamine glycerophosphohydrolase, EC 3.1.4.2, 3.1.4.46
   sn-glycero-3-phosphoethanolamine + H2O → ethanolamine + H+ + sn-glycerol 3-phosphate  (CCO-CYTOSOL)
   Genes: BP1731
   Note: BIOCYC: RXN-14160

359. Glycerophosphodiester phosphodiesterase (Glycerophosphoserine), EC 3.1.4.46
   glycerophosphoserine + H2O → L-serine + H+ + sn-glycerol 3-phosphate  (CCO-CYTOSOL)
   Genes: BP1731
   Note: BIOCYC: RXN-14136

360. 4.3.1.17-RXN
   L-serine → pyruvate + ammonium  (CCO-CYTOSOL)
   Genes: (BP3420) or (BP1258)
   Note: BIOCYC: 4.3.1.17-RXN

361. RXN0-2161, EC 6.1.1.11
   a tRNAsec + L-serine + ATP → an L-seryl-[tRNAsec] + AMP + diphosphate  (CCO-CYTOSOL)
   Genes: BP2470
   Note: BIOCYC: RXN0-2161

362. Phenylethylalcohol:NAD+ oxidoreductase, EC 1.1.1.1
   2-phenylethanol + NAD+ ⇌ phenylacetaldehyde + NADH + H+  (CCO-CYTOSOL)
   Genes: BP3751
   Note: BIOCYC: RXN-7700

363. 1.8.1.4-RXN
   a [lipoyl-carrier protein] N6-dihydrolipoyl-L-lysine + NAD+ → a [lipoyl-carrier protein]-N6-lipoyl-L-lysine + NADH + H+  (CCO-CYTOSOL)
   Genes: (BP0618) or (BP0995) or (BP1126) or (BP1729)
   Note: BIOCYC: 1.8.1.4-RXN

364. 3,4-Dihydroxyphenylethyleneglycol:NAD+ oxidoreductase, EC 1.1.1.1
   3,4-dihydroxyphenylglycol + NAD+ ⇌ 3,4-dihydroxyphenylglycolaldehyde + NADH + H+  (CCO-CYTOSOL)
   Genes: BP3751
   Note: BIOCYC: RXN-10911

365. 3,4-Dihydroxymandelaldehyde:NAD+ oxidoreductase, EC 1.2.1.3
   3,4-dihydroxyphenylglycolaldehyde + NAD+ + H2O → 3,4-dihydroxymandelate + NADH + 2 H+  (CCO-CYTOSOL)
   Genes: (BP0360) or (BP2157)
   Note: BIOCYC: RXN-10912

366. 5-hydroxyindole acetaldehyde reductase, EC 1.1.1.1
   5-hydroxytryptophol + NAD+ ⇌ 5-hydroxyindole acetaldehyde + NADH + H+  (CCO-CYTOSOL)
   Genes: BP3751
   Note: BIOCYC: RXN-10781

367. 5-Hydroxyindoleacetaldehyde:NAD+ oxidoreductase, EC 1.2.1.3
   5-hydroxyindole acetaldehyde + NAD+ + H2O → 5-hydroxyindole acetate + NADH + 2 H+  (CCO-CYTOSOL)
   Genes: (BP0360) or (BP2157)
   Note: BIOCYC: RXN-10780

368. RXN-10779
   L-cysteine + 5-hydroxyindole acetaldehyde ⇌ 5-hydroxyindole thiazolidine carboxylate + H2O + H+  (CCO-CYTOSOL)
   Note: BIOCYC: RXN-10779

369. RXN-7694, EC 1.1.1.1
   2-methylbutanol + NAD+ ⇌ 2-methylbutanal + NADH + H+  (CCO-CYTOSOL)
   Genes: BP3751
   Note: BIOCYC: RXN-7694

370. Propane-1,3-diol:NAD+ 1-oxidoreductase, EC 1.1.1.1
   propan-1-ol + NAD+ ⇌ 1-propanal + NADH + H+  (CCO-CYTOSOL)
   Genes: BP3751
   Note: BIOCYC: RXN-13198

371. ALDHDEHYDROG-RXN-CPD-665/NAD/WATER//PROPIONATE/NADH/PROTON.42., EC 1.2.1.3
   1-propanal + NAD+ + H2O → propanoate + NADH + 2 H+  (CCO-CYTOSOL)
   Genes: (BP0360) or (BP2157)
   Note: BIOCYC: ALDHDEHYDROG-RXN

372. phytol dehydrogenase, EC 1.1.1.1
   phytol + NAD+ ⇌ phytenal + NADH + H+  (CCO-CYTOSOL)
   Genes: BP3751
   Note: BIOCYC: RXN66-478

373. RXN66-479, EC 1.2.1.3
   phytenal + NAD+ + H2O → phytenate + NADH + 2 H+  (CCO-CYTOSOL)
   Genes: (BP2157) or (BP0360)
   Note: BIOCYC: RXN66-479

374. phytenoyl-CoA synthetase, EC 6.2.1.3
   phytenate + CoA + ATP → phytenoyl-CoA + AMP + diphosphate  (CCO-CYTOSOL)
   Genes: (BP1099) or (BP3246) or (BP2811)
   Note: BIOCYC: RXN66-480

375. RXN-7706, EC 1.1.1.1
   methionol + NAD+ ⇌ 3-methylthiopropanal + NADH + H+  (CCO-CYTOSOL)
   Genes: BP3751
   Note: BIOCYC: RXN-7706

376. RXN-5424, EC 1.1.1.1
   indole-3-glycol + NAD+ ⇌ indole-3-glycol aldehyde + NADH + H+  (CCO-CYTOSOL)
   Genes: BP3751
   Note: BIOCYC: RXN-5424

377. 3-Methylbutanol:NAD(P) oxidoreductase, EC 1.1.1.1
   3-methylbutanol + NAD+ ⇌ 3-methylbutanal + NADH + H+  (CCO-CYTOSOL)
   Genes: BP3751
   Note: BIOCYC: RXN-7693

378. 4-Hydroxyphenylethanol:NAD+ oxidoreductase, EC 1.1.1.1
   4-tyrosol + NAD+ ⇌ (4-hydroxyphenyl)acetaldehyde + NADH + H+  (CCO-CYTOSOL)
   Genes: BP3751
   Note: BIOCYC: RXN3O-4113

379. 3.4.17.13-RXN
   N-acetyl-D-glucosaminyl-N-acetylmuramoyl-L-alanyl-D-glutamyl-6-carboxy-L-lysyl-D-alanine + H2O → N-acetyl-D-glucosaminyl-N-acetylmuramoyl-L-alanyl-D-glutamyl-6-carboxy-L-lysine + D-alanine  (CCO-CYTOSOL)
   Genes: (BP1166) or (BP1701)
   Note: BIOCYC: 3.4.17.13-RXN

380. 3,4-dihydroxyphenylglycol dehydrogenase, EC 1.1.1.1
   3-methoxy-4-hydroxyphenylglycol + NAD+ ⇌ 3-methoxy-4-hydroxyphenylglycolaldehyde + NADH + H+  (CCO-CYTOSOL)
   Genes: BP3751
   Note: BIOCYC: RXN-10915

381. 3-Methoxy-4-hydroxyphenylglycolaldehyde:NAD+ oxidoreductase, EC 1.2.1.3
   3-methoxy-4-hydroxyphenylglycolaldehyde + NAD+ + H2O → vanillyl mandelate + NADH + 2 H+  (CCO-CYTOSOL)
   Genes: (BP0360) or (BP2157)
   Note: BIOCYC: RXN-10917

382. RXN-7657, EC 1.1.1.1
   isobutanol + NAD+ ⇌ isobutanal + NADH + H+  (CCO-CYTOSOL)
   Genes: BP3751
   Note: BIOCYC: RXN-7657

383. RXN-12448, EC 1.1.1.1
   a secondary alcohol + NAD+ ⇌ a ketone + NADH + H+  (CCO-CYTOSOL)
   Genes: BP3751
   Note: BIOCYC: RXN-12448

384. RXNQT-4366, EC 3.1.1.1
   methylsalicylate + H2O → salicylate + methanol + H+  (CCO-CYTOSOL)
   Genes: (BP2966) or (BP3750)
   Note: BIOCYC: RXNQT-4366

385. 1.2.1.65-RXN
   salicylaldehyde + NAD+ + H2O ⇌ salicylate + NADH + 2 H+  (CCO-CYTOSOL)
   Genes: (BP2157) or (BP0360)
   Note: BIOCYC: 1.2.1.65-RXN

386. Hydorogen-peroxide:hydrogen-peroxide oxidoreductase, EC 1.11.1.6
   methanol + hydrogen peroxide → formaldehyde + 2 H2O  (CCO-CYTOSOL)
   Genes: BP3852
   Note: BIOCYC: RXN-14189

387. 2.7.7.60-RXN
   2-C-methyl-D-erythritol 4-phosphate + CTP + H+ ⇌ 4-(cytidine 5'-diphospho)-2-C-methyl-D-erythritol + diphosphate  (CCO-CYTOSOL)
   Genes: BP0865
   Note: BIOCYC: 2.7.7.60-RXN

388. 2.7.1.148-RXN
   4-(cytidine 5'-diphospho)-2-C-methyl-D-erythritol + ATP ⇌ 2-phospho-4-(cytidine 5'-diphospho)-2-C-methyl-D-erythritol + ADP + H+  (CCO-CYTOSOL)
   Genes: BP3126
   Note: BIOCYC: 2.7.1.148-RXN

389. 2-Phospho-4-(cytidine 5'-diphospho)-2-C-methyl-D-erythritol, EC 4.6.1.12
   2-phospho-4-(cytidine 5'-diphospho)-2-C-methyl-D-erythritol ⇌ CMP + 2-C-methyl-D-erythritol-2,4-cyclodiphosphate  (CCO-CYTOSOL)
   Genes: BP0866
   Note: BIOCYC: RXN0-302

390. (E)-4-hydroxy-3-methylbut-2-en-1-yl-diphosphate:oxidized ferredoxin oxidoreductase, EC 1.17.7.1
   (E)-4-hydroxy-3-methylbut-2-en-1-yl diphosphate + 2 an oxidized ferredoxin [iron-sulfur] cluster + H2O ⇌ 2-C-methyl-D-erythritol-2,4-cyclodiphosphate + 2 a reduced ferredoxin [iron-sulfur] cluster + H+  (CCO-CYTOSOL)
   Genes: BP2199
   Note: BIOCYC: RXN0-882

391. NADP+:ferredoxin oxidoreductase, EC 1.18.1.2
   2 a reduced ferredoxin [iron-sulfur] cluster + NADP+ + H+ ⇌ 2 an oxidized ferredoxin [iron-sulfur] cluster + NADPH  (CCO-CYTOSOL)
   Genes: BP1606
   Note: BIOCYC: RXN-17897

392. isopentenyl-diphosphate:NAD(P)+ oxidoreductase, EC 1.17.7.4
   isopentenyl diphosphate + 2 an oxidized ferredoxin [iron-sulfur] cluster + H2O ⇌ (E)-4-hydroxy-3-methylbut-2-en-1-yl diphosphate + 2 a reduced ferredoxin [iron-sulfur] cluster + 2 H+  (CCO-CYTOSOL)
   Genes: BP1237
   Note: BIOCYC: ISPH2-RXN

393. dimethyallyl diphosphate:NADP+ oxidoreductase, EC 1.17.7.4
   dimethylallyl diphosphate + 2 an oxidized ferredoxin [iron-sulfur] cluster + H2O ⇌ (E)-4-hydroxy-3-methylbut-2-en-1-yl diphosphate + 2 a reduced ferredoxin [iron-sulfur] cluster + 2 H+  (CCO-CYTOSOL)
   Genes: BP1237
   Note: BIOCYC: RXN0-884

394. SULFITE-REDUCTASE-FERREDOXIN-RXN, EC 1.8.7.1
   sulfite + 6 a reduced ferredoxin [iron-sulfur] cluster + 8 H+ → hydrogen sulfide + 6 an oxidized ferredoxin [iron-sulfur] cluster + 3 H2O  (CCO-CYTOSOL)
   Genes: BP3432
   Note: BIOCYC: SULFITE-REDUCTASE-FERREDOXIN-RXN

395. RXN-10711, EC 3.1.1.1
   methyl (indol-3-yl)acetate + H2O → methanol + (indol-3-yl)acetate + H+  (CCO-CYTOSOL)
   Genes: (BP2966) or (BP3750)
   Note: BIOCYC: RXN-10711

396. RXN-12252, EC 3.1.1.1
   salicyl-6-hydroxy-2-cyclohexene-on-oyl + H2O → 6-hydroxy-2-cyclohexen-one-carboxylate + salicyl alcohol + H+  (CCO-CYTOSOL)
   Genes: (BP2966) or (BP3750)
   Note: BIOCYC: RXN-12252

397. 3.1.1.64-RXN, EC 3.1.1.1
   all-trans-retinyl palmitate + H2O → all-trans-retinol + palmitate + H+  (CCO-CYTOSOL)
   Genes: (BP3750) or (BP2966)
   Note: BIOCYC: 3.1.1.64-RXN

398. RXN-19609
   2,2-dichloroacetate + H2O → glyoxylate + 2 chloride + 2 H+  (CCO-CYTOSOL)
   Genes: (BP1006) or (BP1238) or (BP3659) or (BP0075) or (BP0519) or (BP1270) or (BP1300) or (BP1664)
   Note: BIOCYC: RXN-19609

399. CARBOXYLESTERASE-RXN, EC 3.1.1.1
   a carboxylic ester + H2O → a carboxylate + an alcohol + H+  (CCO-CYTOSOL)
   Genes: (BP2966) or (BP3750)
   Note: BIOCYC: CARBOXYLESTERASE-RXN

400. 3.5.1.82-RXN
   an N-acyl-D-glutamate + H2O ⇌ D-glutamate + a carboxylate  (CCO-CYTOSOL)
   Genes: BP1207
   Note: BIOCYC: 3.5.1.82-RXN

401. RXN-10767, EC 3.1.1.1
   (-)-methyl jasmonate + H2O → methanol + (-)-jasmonate + H+  (CCO-CYTOSOL)
   Genes: (BP2966) or (BP3750)
   Note: BIOCYC: RXN-10767

402. RXN-745
   (+)-7-epi-jasmonate ⇌ (-)-jasmonate  (CCO-CYTOSOL)
   Note: BIOCYC: RXN-745

403. carboxynorspermidine carboxy-lyase (norspermidine-forming), EC 4.1.1.96
   carboxynorspermidine + H+ ⇌ norspermidine + CO2  (CCO-CYTOSOL)
   Genes: BP0731
   Note: BIOCYC: RXN-9380

404. carboxyspermidine carboxy-lyase (spermidine-forming), EC 4.1.1.-
   carboxyspermidine + H+ ⇌ spermidine + CO2  (CCO-CYTOSOL)
   Genes: BP0731
   Note: BIOCYC: RXN-11564

405. RXN-15830-Cytochromes-CL-Red/OXYGEN-MOLECULE/PROTON//Cytochromes-CL-Ox/PROTON/WATER.74., EC 1.9.3.1
   4 a reduced cytochrome cL [CCO-OUT] + oxygen [CCO-IN] + 8 H+ [CCO-IN] → 4 an oxidized cytochrome cL [CCO-OUT] + 2 H2O [CCO-IN] + 4 H+ [CCO-OUT]
   Note: BIOCYC: RXN-15830

406. RXN-15830-Cytochromes-c3-Reduced/OXYGEN-MOLECULE/PROTON//Cytochromes-c3-Oxidized/PROTON/WATER.84., EC 1.9.3.1
   4 a reduced cytochrome c3 [CCO-OUT] + oxygen [CCO-IN] + 8 H+ [CCO-IN] → 4 an oxidized cytochrome c3 [CCO-OUT] + 2 H2O [CCO-IN] + 4 H+ [CCO-OUT]
   Note: BIOCYC: RXN-15830

407. RXN-15830-Reduced-cytochromes-C4/OXYGEN-MOLECULE/PROTON//Oxidized-cytochromes-C4/PROTON/WATER.84., EC 1.9.3.1
   4 a reduced cytochrome c4 [CCO-OUT] + oxygen [CCO-IN] + 8 H+ [CCO-IN] → 4 an oxidized cytochrome c4 [CCO-OUT] + 2 H2O [CCO-IN] + 4 H+ [CCO-OUT]
   Note: BIOCYC: RXN-15830

408. RXN-15830-Reduced-CycA1-cytochromes/OXYGEN-MOLECULE/PROTON//Oxidized-CycA1-cytochromes/PROTON/WATER.90., EC 1.9.3.1
   oxygen [CCO-IN] + 4 a reduced CycA1 cytochrome [CCO-OUT] + 8 H+ [CCO-IN] → 2 H2O [CCO-IN] + 4 an oxidized CycA1 cytochrome [CCO-OUT] + 4 H+ [CCO-OUT]
   Note: BIOCYC: RXN-15830

409. RXN-15830-Reduced-cytochromes-c2/OXYGEN-MOLECULE/PROTON//Oxidized-cytochromes-c2/PROTON/WATER.84., EC 1.9.3.1
   4 a reduced cytochrome c2 [CCO-OUT] + oxygen [CCO-IN] + 8 H+ [CCO-IN] → 4 an oxidized cytochrome c2 [CCO-OUT] + 2 H2O [CCO-IN] + 4 H+ [CCO-OUT]
   Note: BIOCYC: RXN-15830

410. RXN-15830-Cytochromes-C554-Red/OXYGEN-MOLECULE/PROTON//Cytochromes-C554-Ox/PROTON/WATER.78., EC 1.9.3.1
   4 a reduced cytochrome c554 [CCO-OUT] + oxygen [CCO-IN] + 8 H+ [CCO-IN] → 4 an oxidized cytochrome c554 [CCO-OUT] + 2 H2O [CCO-IN] + 4 H+ [CCO-OUT]
   Note: BIOCYC: RXN-15830

411. RXN-15830-Reduced-cytochromes-c553/OXYGEN-MOLECULE/PROTON//Oxidized-cytochromes-c553/PROTON/WATER.88., EC 1.9.3.1
   4 a reduced cytochrome c-553 [CCO-OUT] + oxygen [CCO-IN] + 8 H+ [CCO-IN] → 4 an oxidized cytochrome c-553 [CCO-OUT] + 2 H2O [CCO-IN] + 4 H+ [CCO-OUT]
   Note: BIOCYC: RXN-15830

412. RXN-15830-Cytochromes-C552-Red/OXYGEN-MOLECULE/PROTON//Cytochromes-C552-Ox/PROTON/WATER.78., EC 1.9.3.1
   4 a reduced cytochrome c552 [CCO-OUT] + oxygen [CCO-IN] + 8 H+ [CCO-IN] → 4 an oxidized cytochrome c552 [CCO-OUT] + 2 H2O [CCO-IN] + 4 H+ [CCO-OUT]
   Note: BIOCYC: RXN-15830

413. 7-methylguanine transfer ribonucleate methylase, EC 2.1.1.33
   a guanine46 in tRNA + S-adenosyl-L-methionine → an N7-methylguanine46 in tRNA + S-adenosyl-L-homocysteine  (CCO-CYTOSOL)
   Genes: BP3692
   Note: BIOCYC: TRNA-GUANINE-N7--METHYLTRANSFERASE-RXN

414. 4-methylumbelliferyl sulfatase, EC 3.1.6.1
   an aryl sulfate + H2O → a phenol + sulfate + H+  (CCO-CYTOSOL)
   Genes: (BP3136) or (BP1635)
   Note: BIOCYC: ARYLSULFAT-RXN

415. ATP:sulfate adenylyltransferase, EC 2.7.7.4
   sulfate + ATP + H+ ⇌ adenosine 5'-phosphosulfate + diphosphate  (CCO-CYTOSOL)
   Genes: BP0970A
   Note: BIOCYC: SULFATE-ADENYLYLTRANS-RXN

416. GTP phosphohydrolase (vesicle-releasing), EC 3.6.1.15, 3.6.5.1, 3.6.5.2, 3.6.5.3, 3.6.5.4, 3.6.5.5, 3.6.5.6
   GTP + H2O → GDP + phosphate + H+  (CCO-CYTOSOL)
   Genes: (BP2192) or (BP2195) or (BP0747) or (BP0007) or (BP3611)
   Note: BIOCYC: RXN0-5462

417. 2.1.1.77-RXN
   a [protein]-L-beta-isoaspartate + S-adenosyl-L-methionine → a protein L-beta-isoaspartate alpha-methyl ester + S-adenosyl-L-homocysteine  (CCO-CYTOSOL)
   Genes: (BP1720) or (BP3599)
   Note: BIOCYC: 2.1.1.77-RXN

418. cis-delta21-3-oxo-C40:1-[acyl-carrier protein] reductase, EC 1.1.1.-
   a cis-delta21-3-oxo-C40:1-[acp] + NADPH + H+ → a cis-delta21-3-hydroxyC40:1-[acp] + NADP+  (CCO-CYTOSOL)
   Genes: (BP3246) or (BP2554) or (BP2441) or (BP1785) or (BP1672) or (BP1150) or (BP1128) or (BP0624) or (BP0466) or (BP0859) or (BP2094)
   Note: BIOCYC: RXN1G-287

419. cis-delta19-3-oxo-C38:1-[acyl-carrier protein] reductase, EC 1.1.1.-
   a cis-delta19-3-oxo-C38:1-[acp] + NADPH + H+ → a cis-delta19-3-hydroxyC38:1-[acp] + NADP+  (CCO-CYTOSOL)
   Genes: (BP3246) or (BP2554) or (BP2441) or (BP1785) or (BP1672) or (BP1150) or (BP1128) or (BP0624) or (BP0466) or (BP0859) or (BP2094)
   Note: BIOCYC: RXN1G-1053

420. cis-delta17-3-oxo-C36:1-[acyl-carrier protein] reductase, EC 1.1.1.-
   a cis-delta17-3-oxo-C36:1-[acp] + NADPH + H+ → a cis-delta17-3-hydroxyC36:1-[acp] + NADP+  (CCO-CYTOSOL)
   Genes: (BP3246) or (BP2554) or (BP2441) or (BP1785) or (BP1672) or (BP1150) or (BP1128) or (BP0624) or (BP0466) or (BP0859) or (BP2094)
   Note: BIOCYC: RXN1G-881

421. RXN-7836, EC 5.3.3.8
   a (3E)-alk-3-enoyl-CoA ⇌ a (2E)-alk-2-enoyl-CoA  (CCO-CYTOSOL)
   Genes: (BP1782) or (BP3305) or (BP3317) or (BP3844) or (BP3848) or (BP0145) or (BP0534) or (BP0627)
   Note: BIOCYC: RXN-7836

422. cis-delta15-3-oxo-C34:1-[acyl-carrier protein] reductase, EC 1.1.1.-
   a cis-delta15-3-oxo-C34:1-[acp] + NADPH + H+ → a cis-delta15-3-hydroxyC34:1-[acp] + NADP+  (CCO-CYTOSOL)
   Genes: (BP3246) or (BP2554) or (BP2441) or (BP1785) or (BP1672) or (BP1150) or (BP1128) or (BP0624) or (BP0466) or (BP0859) or (BP2094)
   Note: BIOCYC: RXN1G-358

423. cis-delta13-3-oxo-C32:1-[acyl-carrier protein] reductase, EC 1.1.1.-
   a cis-delta13-3-oxo-C32:1-[acp] + NADPH + H+ → a cis-delta13-3-hydroxyC32:1-[acp] + NADP+  (CCO-CYTOSOL)
   Genes: (BP3246) or (BP2554) or (BP2441) or (BP1785) or (BP1672) or (BP1150) or (BP1128) or (BP0624) or (BP0466) or (BP0859) or (BP2094)
   Note: BIOCYC: RXN1G-260

424. cis-delta11-3-oxo-C30:1-[acyl-carrier protein] reductase, EC 1.1.1.-
   a cis-delta11-3-oxo-C30:1-[acp] + NADPH + H+ → a cis-delta11-3-hydroxyC30:1-[acp] + NADP+  (CCO-CYTOSOL)
   Genes: (BP3246) or (BP2554) or (BP2441) or (BP1785) or (BP1672) or (BP1150) or (BP1128) or (BP0624) or (BP0466) or (BP0859) or (BP2094)
   Note: BIOCYC: RXN1G-163

425. cis-delta9-3-oxo-C28:1-[acyl-carrier protein] reductase, EC 1.1.1.-
   a (9Z)-3-oxooctacos-9-enoyl-[acp] + NADPH + H+ → a cis-delta9-3-hydroxyC28:1-[acp] + NADP+  (CCO-CYTOSOL)
   Genes: (BP3246) or (BP2554) or (BP2441) or (BP1785) or (BP1672) or (BP1150) or (BP1128) or (BP0624) or (BP0466) or (BP0859) or (BP2094)
   Note: BIOCYC: RXN1G-240

426. cis-delta7-3-oxo-C26:1-[acyl-carrier protein] reductase, EC 1.1.1.-
   a (7Z)-3-oxohexacos-7-enoyl-[acp] + NADPH + H+ → a (3R,7Z)-3-hydroxyhexacos-7-enoyl-[acp] + NADP+  (CCO-CYTOSOL)
   Genes: (BP3246) or (BP2554) or (BP2441) or (BP1785) or (BP1672) or (BP1150) or (BP1128) or (BP0624) or (BP0466) or (BP0859) or (BP2094)
   Note: BIOCYC: RXN1G-364

427. D-Fructose 1-phosphate D-glyceraldehyde-3-phosphate-lyase, EC 4.1.2.13
   beta-D-fructofuranose 1-phosphate ⇌ glycerone phosphate + D-glyceraldehyde  (CCO-CYTOSOL)
   Genes: BP1519
   Note: BIOCYC: RXN-8631

428. 1.1.1.8-RXN
   glycerone phosphate + NADH + H+ → NAD+ + sn-glycerol 3-phosphate  (CCO-CYTOSOL)
   Genes: BP0603
   Note: BIOCYC: 1.1.1.8-RXN

429. ALDHDEHYDROG-RXN-GLYCERALD/NAD/WATER//GLYCERATE/NADH/PROTON.43., EC 1.2.1.3
   D-glyceraldehyde + NAD+ + H2O → D-glycerate + NADH + 2 H+  (CCO-CYTOSOL)
   Genes: (BP0360) or (BP2157)
   Note: BIOCYC: ALDHDEHYDROG-RXN

430. ATP:(R)-glycerate 3-phosphotransferase, EC 2.7.1.31
   D-glycerate + ATP → 3-phospho-D-glycerate + ADP + H+  (CCO-CYTOSOL)
   Genes: BP3332
   Note: BIOCYC: GLY3KIN-RXN

431. S-adenosyl-L-methionine:tRNA (cytidine34/5-carboxymethylaminomethyluridine34-2'-O)-methyltransferase, EC 2.1.1.207
   a 5-carboxymethylaminomethyluridine34 in tRNALeu + S-adenosyl-L-methionine → a 5-carboxymethylaminomethyl-2'-O-methyluridine34 in tRNALeu + S-adenosyl-L-homocysteine + H+  (CCO-CYTOSOL)
   Genes: BP0601
   Note: BIOCYC: RXN-11865

432. cis-delta5-3-oxo-C24:1-[acyl-carrier protein] reductase, EC 1.1.1.-
   a (5Z)-3-oxotetracos-5-enoyl-[acp] + NADPH + H+ → a (3R,5Z)-3-hydroxytetracos-5-enoyl-[acp] + NADP+  (CCO-CYTOSOL)
   Genes: (BP3246) or (BP2554) or (BP2441) or (BP1785) or (BP1672) or (BP1150) or (BP1128) or (BP0624) or (BP0466) or (BP0859) or (BP2094)
   Note: BIOCYC: RXN1G-72

433. S-adenosyl-L-methionine:tRNA (cytidine34/5-carboxymethylaminomethyluridine34-2'-O)-methyltransferase, EC 2.1.1.207
   a cytidine34 in tRNA + S-adenosyl-L-methionine → a 2'-O-methylcytidine34 in tRNA + S-adenosyl-L-homocysteine + H+  (CCO-CYTOSOL)
   Genes: BP0601
   Note: BIOCYC: RXN-11860

434. 2.7.3.9-RXN
   an [HPr]-L-histidine + phosphoenolpyruvate → an [HPr protein]-Npi-phospho-L-histidine + pyruvate  (CCO-CYTOSOL)
   Genes: BP1502
   Note: BIOCYC: 2.7.3.9-RXN

435. Maleate cis-trans-isomerase, EC 5.2.1.1
   maleate ⇌ fumarate  (CCO-CYTOSOL)
   Genes: (BP1955) or (BP0579)
   Note: BIOCYC: MALEATE-ISOMERASE-RXN

436. RXN-22, EC 4.3.2.1
   canavaninosuccinate ⇌ L-canavanine + fumarate  (CCO-CYTOSOL)
   Genes: BP2702
   Note: BIOCYC: RXN-22

437. RXN-34, EC 3.5.3.1
   L-canavanine + H2O ⇌ L-canaline + urea + H+  (CCO-CYTOSOL)
   Genes: (BP1531) or (BP0538)
   Note: BIOCYC: RXN-34

438. 16S rRNA (cytosine967-C5)-methyltransferase, EC 2.1.1.176
   a cytosine967 in 16S rRNA + S-adenosyl-L-methionine → a 5-methylcytosine967 in 16S rRNA + S-adenosyl-L-homocysteine + H+  (CCO-CYTOSOL)
   Genes: BP0569
   Note: BIOCYC: RXN-11591

439. PSUI, EC 5.4.99.12
   a uridine38-40 in tRNA ⇌ a pseudouridine38-40 in tRNA  (CCO-CYTOSOL)
   Genes: (BP1249) or (BP1486)
   Note: BIOCYC: TRNA-PSEUDOURIDINE-SYNTHASE-I-RXN

440. 2-HALOACID-DEHALOGENASE-RXN, EC 3.8.1.2, 3.8.1.10
   an (S)-2-haloacid + H2O → an (R)-2-hydroxyacid + a halide anion + H+  (CCO-CYTOSOL)
   Genes: (BP3483) or (BP0523) or (BP0549)
   Note: BIOCYC: 2-HALOACID-DEHALOGENASE-RXN

441. RXN-17920
   a [DNA ligase]-L-lysine + NAD+ → a [DNA ligase]-N6-(5'-adenylyl)-L-lysine + beta-nicotinamide D-ribonucleotide + 2 H+  (CCO-CYTOSOL)
   Genes: BP3560
   Note: BIOCYC: RXN-17920

442. Nicotinamide ribonucleotide phosphohydrolase, EC 3.1.3.5
   beta-nicotinamide D-ribonucleotide + H2O → 1-(beta-D ribofuranosyl)nicotinamide + phosphate  (CCO-CYTOSOL)
   Genes: (BP1719) or (BP0294)
   Note: BIOCYC: RXN-5841

443. RXN-18210
   3-ethylmalate + NAD+ ⇌ 3-ethyl-2-oxosuccinate + NADH + H+  (CCO-CYTOSOL)
   Genes: BP1483
   Note: BIOCYC: RXN-18210

444. RXN-18211
   3-ethyl-2-oxosuccinate + H+ → 2-oxovalerate + CO2  (CCO-CYTOSOL)
   Note: BIOCYC: RXN-18211

445. RXN-14986, EC 1.1.1.85
   3-ethylmalate + NAD+ → 2-oxovalerate + CO2 + NADH  (CCO-CYTOSOL)
   Genes: BP1483
   Note: BIOCYC: RXN-14986

446. RXN-13120, EC 5.3.2.6
   (2Z,4E)-2-hydroxyhexa-2,4-dienedioate ⇌ (3E)-2-oxohex-3-enedioate  (CCO-CYTOSOL)
   Genes: BP0544
   Note: BIOCYC: RXN-8529

447. RXN-18200
   3-[(7'-methylthio)heptyl]malate + NAD+ ⇌ 3-isopropyl-10-(methylthio)-2-oxodecanoate + NADH + H+  (CCO-CYTOSOL)
   Genes: BP1483
   Note: BIOCYC: RXN-18200

448. RXN-18201
   3-isopropyl-10-(methylthio)-2-oxodecanoate + H+ → 10-(methylthio)-2-oxodecanoate + CO2  (CCO-CYTOSOL)
   Note: BIOCYC: RXN-18201

449. 3-(7'-methylthio)heptylmalate oxidoreductase (decarboxylating), EC 1.1.1.85
   3-[(7'-methylthio)heptyl]malate + NAD+ → 10-(methylthio)-2-oxodecanoate + CO2 + NADH  (CCO-CYTOSOL)
   Genes: BP1483
   Note: BIOCYC: RXNQT-4178

450. RXN-18202
   3-[(6'-methylthio)hexyl]malate + NAD+ ⇌ 3-isopropyl-9-(methylthio)-2-oxononanoate + NADH + H+  (CCO-CYTOSOL)
   Genes: BP1483
   Note: BIOCYC: RXN-18202

451. RXN-18203
   3-isopropyl-9-(methylthio)-2-oxononanoate + H+ → 9-(methylthio)-2-oxononanoate + CO2  (CCO-CYTOSOL)
   Note: BIOCYC: RXN-18203

452. 3-(6'-methylthio)hexylmalate oxidoreductase (decarboxylating), EC 1.1.1.85
   3-[(6'-methylthio)hexyl]malate + NAD+ → 9-(methylthio)-2-oxononanoate + CO2 + NADH  (CCO-CYTOSOL)
   Genes: BP1483
   Note: BIOCYC: RXNQT-4174

453. RXN-18204
   3-[(5'-methylthio)pentyl]malate + NAD+ ⇌ 3-isopropyl-8-(methylthio)-2-oxooctanoate + NADH + H+  (CCO-CYTOSOL)
   Genes: BP1483
   Note: BIOCYC: RXN-18204

454. RXN-18205
   3-isopropyl-8-(methylthio)-2-oxooctanoate + H+ → 8-(methylthio)-2-oxooctanoate + CO2  (CCO-CYTOSOL)
   Note: BIOCYC: RXN-18205

455. 1,2-diacylglycerol kinase (ambiguous), EC 2.7.1.107
   a 1,2-diacyl-sn-glycerol + ATP → a 1,2-diacyl-sn-glycerol 3-phosphate + ADP + H+  (CCO-CYTOSOL)
   Genes: BP3492
   Note: BIOCYC: DIACYLGLYKIN-RXN

456. 3-(5'-methylthio)pentylmalate oxidoreductase (decarboxylating), EC 1.1.1.85
   3-[(5'-methylthio)pentyl]malate + NAD+ → 8-(methylthio)-2-oxooctanoate + CO2 + NADH  (CCO-CYTOSOL)
   Genes: BP1483
   Note: BIOCYC: RXNQT-4171

457. Orotidine-5'-phosphate carboxy-lyase, EC 4.1.1.23
   orotidine 5'-phosphate + H+ ⇌ UMP + CO2  (CCO-CYTOSOL)
   Genes: BP3490
   Note: BIOCYC: OROTPDECARB-RXN

458. RXN-11347, EC 2.7.8.13
   UDP-N-acetyl-alpha-D-muramoyl-L-alanyl-gamma-D-glutamyl-L-lysyl-D-alanine + di-trans,octa-cis-undecaprenyl phosphate ⇌ undecaprenyl-diphospho-N-acetylmuramoyl-L-alanyl-gamma-D-glutamyl-L-lysyl- D-alanine + UMP  (CCO-CYTOSOL)
   Genes: BP3026
   Note: BIOCYC: RXN-11347

459. RXN-11346, EC 2.4.1.227
   undecaprenyl-diphospho-N-acetylmuramoyl-L-alanyl-gamma-D-glutamyl-L-lysyl- D-alanine + UDP-N-acetyl-alpha-D-glucosamine ⇌ ditrans,octacis-undecaprenyldiphospho-N-acetyl-(N-acetylglucosaminyl)muramoyl-L-alanyl-gamma-D-glutamyl-L-lysyl-D-alanine + UDP + H+  (CCO-CYTOSOL)
   Genes: BP3023
   Note: BIOCYC: RXN-11346

460. MraY transferase, EC 2.7.8.13
   UDP-N-acetyl-alpha-D-muramoyl-L-alanyl-gamma-D-glutamyl-L-lysyl-D-alanyl-D-alanine + di-trans,octa-cis-undecaprenyl phosphate ⇌ undecaprenyl-diphospho-N-acetylmuramoyl-L-alanyl-gamma-D-glutamyl-L-lysyl- D-alanyl-D-alanine + UMP  (CCO-CYTOSOL)
   Genes: BP3026
   Note: BIOCYC: RXN-8975

461. MurG transferase, EC 2.4.1.227
   undecaprenyl-diphospho-N-acetylmuramoyl-L-alanyl-gamma-D-glutamyl-L-lysyl- D-alanyl-D-alanine + UDP-N-acetyl-alpha-D-glucosamine ⇌ ditrans,octacis-undecaprenyldiphospho-N-acetyl-(N-acetyl-beta-D-glucosaminyl)muramoyl-L-alanyl-gamma-D-glutamyl-L-lysyl-D-alanyl-D-alanine + UDP + H+  (CCO-CYTOSOL)
   Genes: BP3023
   Note: BIOCYC: RXN-8976

462. 3.4.24.32-RXN-CPD-7695/WATER//CPD-15797/CPD-15384.36., EC 3.5.1.28
   ditrans,octacis-undecaprenyldiphospho-N-acetyl-(N-acetyl-beta-D-glucosaminyl)muramoyl-L-alanyl-gamma-D-glutamyl-L-lysyl-D-alanyl-D-alanine + H2O → L-alanyl-gamma-D-glutamyl-L-lysyl-D-alanyl-D-alanine + ditrans,octacis-undecaprenyldiphospho-N-acetyl-(N-acetylglucosaminyl)muramate  (CCO-CYTOSOL)
   Genes: BP0246
   Note: BIOCYC: 3.4.24.32-RXN

463. RXN-18206
   3-[(4'-methylthio)butyl]malate + NAD+ ⇌ 3-isopropyl-7-(methylthio)-2-oxoheptanoate + NADH + H+  (CCO-CYTOSOL)
   Genes: BP1483
   Note: BIOCYC: RXN-18206

464. RXN-18207
   3-isopropyl-7-(methylthio)-2-oxoheptanoate + H+ → 7-(methylthio)-2-oxoheptanoate + CO2  (CCO-CYTOSOL)
   Note: BIOCYC: RXN-18207

465. 3-(4'-methylthio)butylmalate oxidoreductase (decarboxylating), EC 1.1.1.85
   3-[(4'-methylthio)butyl]malate + NAD+ → 7-(methylthio)-2-oxoheptanoate + CO2 + NADH  (CCO-CYTOSOL)
   Genes: BP1483
   Note: BIOCYC: RXNQT-4168

466. 23S rRNA pseudouridine955/2504/2580 synthase, EC 5.4.99.24
   uridine955/2504/2580 in 23S rRNA ⇌ a pseudouridine955/2504/2580 in 23S rRNA  (CCO-CYTOSOL)
   Genes: (BP1147) or (BP0477)
   Note: BIOCYC: RXN-11838

467. RXN-18208
   3-[(3'-methylthio)propyl]malate + NAD+ ⇌ 3-isopropyl-6-(methylthio)-2-oxohexanoate + NADH + H+  (CCO-CYTOSOL)
   Genes: BP1483
   Note: BIOCYC: RXN-18208

468. RXN-18209
   3-isopropyl-6-(methylthio)-2-oxohexanoate + H+ → 6-(methylthio)-2-oxohexanoate + CO2  (CCO-CYTOSOL)
   Note: BIOCYC: RXN-18209

469. 3-(3'-methylthio)propylmalate oxidoreductase (decarboxylating), EC 1.1.1.85
   3-[(3'-methylthio)propyl]malate + NAD+ → 6-(methylthio)-2-oxohexanoate + CO2 + NADH  (CCO-CYTOSOL)
   Genes: BP1483
   Note: BIOCYC: RXNQT-4165

470. 3-isopropylmalate dehydrogenase, EC 1.1.1.85
   (2R,3S)-3-isopropylmalate + NAD+ → 4-methyl-2-oxopentanoate + CO2 + NADH  (CCO-CYTOSOL)
   Genes: BP1483
   Note: BIOCYC: RXN-13158

471. 3-isopropylmalate dehydratase, EC 4.2.1.33
   (2R,3S)-3-isopropylmalate ⇌ (2S)-2-isopropylmalate  (CCO-CYTOSOL)
   Genes: (BP1482) or (BP1481) or (BP1356)
   Note: BIOCYC: RXN-13163

472. RXN-17888, EC 2.3.2.8
   an N-terminal L-glutamyl-[protein] + an L-arginyl-[tRNAArg] → an N-terminal L-arginiyl-L-glutamyl-[protein] + a tRNAArg + H+  (CCO-CYTOSOL)
   Genes: BP3443
   Note: BIOCYC: RXN-17888

473. RXN-17889, EC 2.3.2.8
   an N-terminal L-aspartyl-[protein] + an L-arginyl-[tRNAArg] ⇌ an N-terminal L-arginiyl-L-aspartyl-[protein] + a tRNAArg + H+  (CCO-CYTOSOL)
   Genes: BP3443
   Note: BIOCYC: RXN-17889

474. L-arginyl-tRNA:protein arginyltransferase, EC 2.3.2.8
   a protein + an L-arginyl-[tRNAArg] → an N-terminal arginyl-[protein] + a tRNAArg  (CCO-CYTOSOL)
   Genes: BP3443
   Note: BIOCYC: ARGINYLTRANSFERASE-RXN

475. L-1-Pyrroline-5-carboxylate:NAD+ oxidoreductase
   (S)-1-pyrroline-5-carboxylate + NAD+ + 2 H2O → L-glutamate + NADH + H+  (CCO-CYTOSOL)
   Genes: (BP2749) or (BP0429)
   Note: BIOCYC: PYRROLINECARBDEHYDROG-RXN

476. L-threonine ammonia-lyase, EC 4.3.1.19
   L-threonine → 2-oxobutanoate + ammonium  (CCO-CYTOSOL)
   Genes: (BP1258) or (BP0139) or (BP0798) or (BP3420)
   Note: BIOCYC: THREDEHYD-RXN

477. RXN-14192, EC 2.7.1.40
   dADP + phosphoenolpyruvate + H+ → dATP + pyruvate  (CCO-CYTOSOL)
   Genes: BP3333
   Note: BIOCYC: RXN-14192

478. RXN-14290
   2 hydroxyl radical + dATP → 2-hydroxy-dATP + H2O  (CCO-CYTOSOL)
   Note: BIOCYC: RXN-14290

479. 1-Deoxy-D-xylulose-5-phosphate isomeroreductase, EC 1.1.1.267
   2-C-methyl-D-erythritol 4-phosphate + NADP+ ⇌ 1-deoxy-D-xylulose 5-phosphate + NADPH + H+  (CCO-CYTOSOL)
   Genes: BP1425
   Note: BIOCYC: DXPREDISOM-RXN

480. 1.17.1.1-RXN-CPD-1078/NAD/WATER//CPD-658/NADH/PROTON.40.
   CDP-4-dehydro-3,6-dideoxy-D-glucose + NAD+ + H2O ⇌ CDP-4-dehydro-6-deoxy-D-glucose + NADH + H+  (CCO-CYTOSOL)
   Genes: BP0362
   Note: BIOCYC: 1.17.1.1-RXN